Vitamin B6 metabolism - Streptococcus agalactiae 2603 (serotype V)
KEGG pathway sag00750
Organism: Streptococcus agalactiae 2603 (serotype V) (Prokaryotes > Bacteria > Bacilli > Streptococcus)
Derived from the reference map by orthology, which does not show that the pathway is active here.
Class: Metabolism > Metabolism of cofactors and vitamins

## Reactions
O-Phospho-4-hydroxy-L-threonine => 4-Hydroxy-L-threonine. O-Phospho-4-hydroxy-L-threonine + H2O <=> 4-Hydroxy-L-threonine + Orthophosphate (R05086, EC 4.2.3.1). Catalysed by threonine synthase: thrC (SAG0055).
Pyridoxal => Pyridoxal phosphate. ATP + Pyridoxal <=> ADP + Pyridoxal phosphate (R00174, EC 2.7.1.35). Catalysed by pyridoxine kinase: SAG0101.
Pyridoxine => Pyridoxine phosphate. ATP + Pyridoxine <=> ADP + Pyridoxine phosphate (R01909, EC 2.7.1.35). Catalysed by pyridoxine kinase: SAG0101.
Pyridoxamine => Pyridoxamine phosphate. ATP + Pyridoxamine <=> ADP + Pyridoxamine phosphate (R02493, EC 2.7.1.35). Catalysed by pyridoxine kinase: SAG0101.
